Cardiolipin Biosynthesis CL(13:0/i-20:0/23:0/i-24:0) (SMP0625954)

Organism: Rattus norvegicus
Category: Metabolite Pathway / Metabolic
Propagated by homology from SMP0198661

Summary
Cardiolipin (CL) is an important component of the inner mitochondrial membrane where it constitutes about 20% of the total lipid composition. It is essential for the optimal function of numerous enzymes that are involved in mitochondrial energy metabolism (Wikipedia). Cardiolipin biosynthesis occurs mainly in the mitochondria, but there also exists an alternative synthesis route for CDP-diacylglycerol that takes place in the endoplasmic reticulum. This second route may supplement this pathway. All membrane-localized enzymes are coloured dark green in the image. First, dihydroxyacetone phosphate (or glycerone phosphate) from glycolysis is used by the cytosolic enzyme glycerol-3-phosphate dehydrogenase [NAD(+)] to synthesize sn-glycerol 3-phosphate. Second, the mitochondrial outer membrane enzyme glycerol-3-phosphate acyltransferase esterifies an acyl-group to the sn-1 position of sn-glycerol 3-phosphate to form 1-acyl-sn-glycerol 3-phosphate (lysophosphatidic acid or LPA). Third, the enzyme 1-acyl-sn-glycerol-3-phosphate acyltransferase converts LPA into phosphatidic acid (PA or 1,2-diacyl-sn-glycerol 3-phosphate) by esterifying an acyl-group to the sn-2 position of the glycerol backbone. PA is then transferred to the inner mitochondrial membrane to continue cardiolipin synthesis. Fourth, magnesium-dependent phosphatidate cytidylyltransferase catalyzes the conversion of PA into CDP-diacylglycerol. Fifth, CDP-diacylglycerol--glycerol-3-phosphate 3-phosphatidyltransferase synthesizes phosphatidylglycerophosphate (PGP). Sixth, phosphatidylglycerophosphatase and protein-tyrosine phosphatase dephosphorylates PGP to form phosphatidylglycerol (PG). Last, cardiolipin synthase catalyzes the synthesis of cardiolipin by transferring a phosphatidyl group from a second CDP-diacylglycerol to PG. It requires a divalent metal cation cofactor.

References
PMID 15057822, PMID 22673903, PMID 15489334, PMID 15632090